nicotine degradation II (pyrrolidine pathway) in an organism that the file does not name
Subsystem of halo_metacycmodel_50 (Halo-GEM), a genome-scale metabolic model of an organism that the file does not name. It holds 4 reactions and 5 genes.

1. pesudooxynicotine oxidase;pseudooxynicotine oxidase, EC 1.4.3.24
   pseudooxynicotine + oxygen + H2O → 4-oxo-4-(pyridin-3-yl)butanal + hydrogen peroxide + methylamine  (system)
   Genes: g0097 or g0099 or g3953

2. 3-succinoylsemialdehyde-pyridine dehydrogenase, EC 1.2.1.83
   4-oxo-4-(pyridin-3-yl)butanal + NADP+ + H2O → 4-oxo-4-(3-pyridyl)-butanoate + NADPH + 2 H+  (system)
   Genes: g0097 or g0099 or g3953

3. nicotine dehydrogenase
   an oxidized electron carrier + (S)-nicotine → N-methylmyosmine + A(H2)  (system)
   Genes: g0097 or g0099 or g3953
   Evidence: PMID 19060159

4. NADP+-dependent succinate-semialdehyde dehydrogenase;succinate semialdehyde dehydrogenase;succinate-semialdehyde dehydrogenase (NADP+), EC 1.2.1.79
   NADP+ + succinate semialdehyde + H2O → NADPH + 2 H+ + succinate  (system)
   Genes: g0506 or g1462